EMBL GEMs Arsenophonus endosymbiont str Hangzhou of Nilaparvata lugens: 4 hydroxyphenylacetate catabolism
Organism: Arsenophonus endosymbiont str Hangzhou of Nilaparvata lugens
7 reactions and 5 genes.
The model file names no subsystems; reactions are grouped by the subsystem or pathway that their identifiers have in BiGG, VMH, KEGG or MetaCyc, so a group may be only a fragment of its pathway.

1. 4 hydroxyphenylacetate 3 monooxygenase FADH2, EC 1.14.14.9
   FADH2 + O2 + 4-Hydroxyphenylacetate → FAD + H2O + 3-4-Dihydroxyphenylacetate  (cytosol)
   Genes: WP_032115982.1

2. 3 4 dihydroxyphenylacetate 2 3 dioxygenase, EC 1.13.11.15
   O2 + 3-4-Dihydroxyphenylacetate → H+ + 2-Hydroxy-5-carboxymethylmuconate-Semialdehyde  (cytosol)
   Genes: WP_032114876.1

3. 4 carboxy 2 hydroxymuconate 6 semialdehyde dehydrogenase, EC 1.2.1.60
   H2O + NAD+ + 2-Hydroxy-5-carboxymethylmuconate-Semialdehyde → 2 H+ + NADH + 5-Carboxymethyl-2-hydroxymuconate  (cytosol)
   Genes: WP_032115292.1

4. 4 hydroxyphenylacetate 3 monooxygenase nadh, EC 1.14.14.9
   H+ + NADH + O2 + 4-Hydroxyphenylacetate → H2O + NAD+ + 3-4-Dihydroxyphenylacetate  (cytosol)
   Genes: WP_032115982.1

5. 5 carboxy 2 oxohept 3 enedioate decarboxylation
   H+ + 5-Carboxy-2-oxohept-3-enedioate → CO2 + 2-Hydroxyhepta-2-4-dienedioate  (cytosol)
   Genes: WP_032115298.1 or WP_032115882.1

6. 2hh24dd hydratase
   H2O + 2-Hydroxyhepta-2-4-dienedioate → 4-Hydroxy-2-ketopimelate  (cytosol)

7. 4h2kpi Lyase, EC 4.1.2.52
   4-Hydroxy-2-ketopimelate → Pyruvate + Succinic semialdehyde  (cytosol)